ModelinRefCondition_dscl (SystemsBioinformatics/cbmpy): Glutamate metabolism
Organism: an organism or community that the file does not name
6 reactions.
The model file names no subsystems; reactions are grouped by the subsystem or pathway that their identifiers have in BiGG, VMH, KEGG or MetaCyc, so a group may be only a fragment of its pathway.

1. Glutamate Decarboxylase (GLUDC), EC 4.1.1.15
   H+ + L-Glutamate -> CO2 + 4-Aminobutanoate  (cytosol)

2. glutamate dehydrogenase (NADP) (GLUDy), EC 1.4.1.13, 1.4.1.3, 1.4.1.4
   H2O + NADP+ + L-Glutamate <-> H+ + NADPH + 2-Oxoglutarate + Ammonium  (cytosol)

3. glutamate synthase (NADH2) (GLUSx), EC 1.4.1.14
   H+ + NADH + 2-Oxoglutarate + L-Glutamine -> NAD+ + 2 L-Glutamate  (cytosol)

4. glutamine synthetase (GLNS), EC 6.3.1.2
   ATP + L-Glutamate + Ammonium -> ADP + H+ + Phosphate + L-Glutamine  (cytosol)

5. glutaminase (GLUN), EC 1.4.1.13, 1.4.7.1, 3.5.1.2
   H2O + L-Glutamine -> L-Glutamate + Ammonium  (cytosol)

6. glutamyl-tRNA(Gln) amidotransferase (GLNTRAT), EC 6.3.5.7
   ATP + H2O + L-Glutamine + L-Glutamyl-tRNA(Gln) -> ADP + H+ + Phosphate + L-Glutamate + L-Glutaminyl-tRNA(Gln)  (cytosol)